One subsystem of filtered-Reactions.tbl (DriesClose/Validation-PaRMMoSaHN), a genome-scale metabolic model of an organism or community that the file does not name: 30 reactions and 3 genes.

- NADP + R-3-hydroxypalmitoyl-acyl-carrierprotein- <=> H+ + NADPH + 3-oxohexadecanoyl-acp in the cytosol. (3R)-3-Hydroxypalmitoyl-[acyl-carrier-protein]:NADP+ oxidoreductase (EC 1.1.1.100), encoded by NOEMGP_14435.
- NADP + D-3-Hydroxyhexanoyl-[acp] <=> H+ + NADPH + 3-Oxohexanoyl-[acp] in the cytosol. (3R)-3-Hydroxyhexanoyl-[acyl-carrier-protein]:NADP+ oxidoreductase (EC 1.1.1.100), encoded by NOEMGP_14435.
- NADP + (R)-3-Hydroxybutanoyl-[acyl-carrier protein] <=> H+ + NADPH + Acetoacetyl-ACP in the cytosol. (3R)-3-Hydroxybutanoyl-[acyl-carrier protein]:NADP+ oxidoreductase (EC 1.1.1.100), encoded by NOEMGP_14435.
- NADP + D-3-Hydroxydodecanoyl-[acp] <=> H+ + NADPH + 3-oxododecanoyl-acp in the cytosol. (3R)-3-Hydroxydodecanoyl-[acyl-carrier-protein]:NADP+ oxidoreductase (EC 1.1.1.100), encoded by NOEMGP_14435.
- NADP + (R)-3-Hydroxyoctanoyl-[acyl-carrier protein] <=> H+ + NADPH + 3-oxooctanoyl-acp in the cytosol. (3R)-3-Hydroxyoctanoyl-[acyl-carrier-protein]:NADP+ oxidoreductase (EC 1.1.1.100), encoded by NOEMGP_14435.
- NADP + HMA <=> H+ + NADPH + 3-oxotetradecanoyl-acp in the cytosol. (3R)-3-Hydroxytetradecanoyl-[acyl-carrier-protein]:NADP+ oxidoreductase (EC 1.1.1.100), encoded by NOEMGP_14435.
- H+ + Octanoyl-ACP + Malonyl-acyl-carrierprotein- => CO2 + 3-oxodecanoyl-acp + ACP in the cytosol. Octanoyl-[acyl-carrier protein]:malonyl-[acyl-carrier-protein] C-acyltransferase (decarboxylating) (EC 2.3.1.179, 2.3.1.41), encoded by NOEMGP_14415 or NOEMGP_14440.
- H+ + NADPH + 3-oxodecanoyl-acp => NADP + (R)-3-Hydroxydecanoyl-[acyl-carrier protein] in the cytosol. (3R)-3-Hydroxydecanoyl-[acyl-carrier-protein]:NADP+ oxidoreductase (EC 1.1.1.100), encoded by NOEMGP_14435.
- H+ + Malonyl-acyl-carrierprotein- + Myristoyl-ACP => CO2 + 3-oxohexadecanoyl-acp + ACP in the cytosol. Tetradecanoyl-[acyl-carrier protein]:malonyl-[acyl-carrier-protein] C-acyltransferase (decarboxylating) (EC 2.3.1.179, 2.3.1.41), encoded by NOEMGP_14415 or NOEMGP_14440.
- H+ + Malonyl-acyl-carrierprotein- + Dodecanoyl-ACP => CO2 + 3-oxotetradecanoyl-acp + ACP in the cytosol. dodecanoyl-[acyl-carrier-protein]:malonyl-[acyl-carrier-protein] C-acyltransferase (decarboxylating) (EC 2.3.1.179, 2.3.1.41), encoded by NOEMGP_14415 or NOEMGP_14440.
- H+ + Malonyl-acyl-carrierprotein- + Butyryl-ACP => CO2 + 3-Oxohexanoyl-[acp] + ACP in the cytosol. butyryl-[acyl-carrier protein]:malonyl-[acyl-carrier-protein] C-acyltransferase (decarboxylating) (EC 2.3.1.179, 2.3.1.41), encoded by NOEMGP_14415 or NOEMGP_14440.
- H+ + Malonyl-acyl-carrierprotein- + Decanoyl-ACP => CO2 + 3-oxododecanoyl-acp + ACP in the cytosol. Decanoyl-[acyl-carrier protein]:malonyl-[acyl-carrier-protein] C-acyltransferase (decarboxylating) (EC 2.3.1.179, 2.3.1.41), encoded by NOEMGP_14415 or NOEMGP_14440.
- H+ + Malonyl-acyl-carrierprotein- + Hexanoyl-ACP => CO2 + 3-oxooctanoyl-acp + ACP in the cytosol. hexanoyl-[acyl-carrier protein]:malonyl-[acyl-carrier-protein] C-acyltransferase (decarboxylating) (EC 2.3.1.179, 2.3.1.41), encoded by NOEMGP_14415 or NOEMGP_14440.
- H+ + Malonyl-acyl-carrierprotein- + cis-dec-3-enoyl-[acyl-carrier protein] => CO2 + ACP + 3-oxo-cis-dodec-5-enoyl-[acyl-carrier protein] in the cytosol. 3-oxoacyl-[acyl-carrier-protein] synthase (n-C12:1) (EC 2.3.1.179, 2.3.1.41), encoded by NOEMGP_14440.
- H+ + NADPH + 3-oxo-cis-dodec-5-enoyl-[acyl-carrier protein] <=> NADP + (R)-3-hydroxy-cis-dodec-5-enoyl-[acyl-carrier protein] in the cytosol. 3-oxoacyl-[acyl-carrier-protein] reductase (n-C12:1) (EC 1.1.1.100), encoded by NOEMGP_14435.
- H+ + Malonyl-acyl-carrierprotein- + cis-dodec-5-enoyl-[acyl-carrier protein] => CO2 + ACP + 3-oxo-cis-myristol-7-eoyl-[acyl-carrier protein] in the cytosol. 3-oxoacyl-[acyl-carrier-protein] synthase (n-C14:1) (EC 2.3.1.179, 2.3.1.41), encoded by NOEMGP_14440.
- H+ + NADPH + 3-oxo-cis-myristol-7-eoyl-[acyl-carrier protein] <=> NADP + (R)-3-hydroxy-cis-myristol-7-eoyl-[acyl-carrier protein] in the cytosol. 3-oxoacyl-[acyl-carrier-protein] reductase (n-C14:1) (EC 1.1.1.100), encoded by NOEMGP_14435.
- H+ + Malonyl-acyl-carrierprotein- + Tetradecenoyl-ACP => CO2 + ACP + 3-oxo-cis-palm-9-eoyl-[acyl-carrier protein] in the cytosol. 3-oxoacyl-[acyl-carrier-protein] synthase (n-C16:1) (EC 2.3.1.179, 2.3.1.41), encoded by NOEMGP_14440.
- H+ + NADPH + 3-oxo-cis-palm-9-eoyl-[acyl-carrier protein] <=> NADP + (R)-3-hydroxy-cis-palm-9-eoyl-[acyl-carrier protein] in the cytosol. 3-oxoacyl-[acyl-carrier-protein] reductase (n-C16:1) (EC 1.1.1.100), encoded by NOEMGP_14435.
- H+ + Malonyl-acyl-carrierprotein- + Palmitoyl-ACP => CO2 + ACP + 3-Oxooctadecanoyl-[acyl-carrier protein] in the cytosol. 3-oxoacyl-[acyl-carrier-protein] synthase (n-C18:0) (EC 2.3.1.179, 2.3.1.41), encoded by NOEMGP_14440.
- H+ + NADPH + 3-Oxooctadecanoyl-[acyl-carrier protein] <=> NADP + R-3-Hydroxyoctadecanoyl-acyl-carrierprotein- in the cytosol. 3-oxoacyl-[acyl-carrier-protein] reductase (n-C18:0) (EC 1.1.1.100), encoded by NOEMGP_14435.
- H+ + Malonyl-acyl-carrierprotein- + Hexadecenoyl-ACP => CO2 + ACP + 3-oxo-cis-vacc-11-enoyl-[acyl-carrier protein] in the cytosol. 3-oxoacyl-[acyl-carrier-protein] synthase (n-C18:1) (EC 2.3.1.179, 2.3.1.41), encoded by NOEMGP_14440.
- H+ + NADPH + 3-oxo-cis-vacc-11-enoyl-[acyl-carrier protein] <=> NADP + (R)-3-hydroxy-cis-vacc-11-enoyl-[acyl-carrier protein] in the cytosol. 3-oxoacyl-[acyl-carrier-protein] reductase (n-C18:1) (EC 1.1.1.100), encoded by NOEMGP_14435.
- 12 H+ + 8 NADPH + 4 Malonyl-acyl-carrierprotein- + Iso-C6:0 ACP => 4 CO2 + 4 H2O + 8 NADP + 4 ACP + Iso-C14:0 ACP in the cytosol. b-ketoacyl synthetase (Iso-C14:0) (EC 2.3.1.179, 2.3.1.41), encoded by NOEMGP_14440.
- 12 H+ + 8 NADPH + 4 Malonyl-acyl-carrierprotein- + Iso-C7:0 ACP => 4 CO2 + 4 H2O + 8 NADP + 4 ACP + iso-C15:0 ACP in the cytosol. b-ketoacyl synthetase (Iso-C15:0) (EC 2.3.1.179, 2.3.1.41), encoded by NOEMGP_14440.
- 15 H+ + 10 NADPH + 5 Malonyl-acyl-carrierprotein- + Fatty Acid (n-C5:0 ACP) => 5 CO2 + 5 H2O + 10 NADP + 5 ACP + pentadecanoyl-ACP (n-C15:0ACP) in the cytosol. b-ketoacyl synthetase (C15:0) (EC 2.3.1.179, 2.3.1.41), encoded by NOEMGP_14440.
- 15 H+ + 10 NADPH + 5 Malonyl-acyl-carrierprotein- + Iso-C6:0 ACP => 5 CO2 + 5 H2O + 10 NADP + 5 ACP + Iso-C16:0 ACP in the cytosol. b-ketoacyl synthetase (Iso-C16:0) (EC 2.3.1.179, 2.3.1.41), encoded by NOEMGP_14440.
- 18 H+ + 12 NADPH + 6 Malonyl-acyl-carrierprotein- + Fatty Acid (n-C5:0 ACP) => 6 CO2 + 6 H2O + 12 NADP + 6 ACP + heptadecanoyl-ACP (n-C17:0ACP) in the cytosol. b-ketoacyl synthetase (C17:0) (EC 2.3.1.179, 2.3.1.41), encoded by NOEMGP_14440.
- H+ + Malonyl-acyl-carrierprotein- => CO2 + Acetyl-ACP in the cytosol. MALONYL-ACPDECARBOX-RXN (EC 2.3.1.179, 2.3.1.41), encoded by NOEMGP_14440.
- H+ + Malonyl-acyl-carrierprotein- + Acetyl-ACP => CO2 + Acetoacetyl-ACP + ACP in the cytosol. Acyl-[acyl-carrier-protein]:malonyl-[acyl-carrier-protein] C-acyltransferase (decarboxylating) (EC 2.3.1.179, 2.3.1.41), encoded by NOEMGP_14415 or NOEMGP_14440.

Subsystem: fatty acid elongation -- saturated